Sphingolipid metabolism in Saccharomyces cerevisiae S288C
Subsystem of Model Exported from COBRA Toolbox (hongzhonglu/yeast_GEM_multi_omics_analysis), a genome-scale metabolic model of Saccharomyces cerevisiae S288C. It holds 11 reactions and 6 genes.

reaction | equation | compartment | EC | gene rule | PMID
r_0343: dihydroceramidase | ceramide-2 (C26) + H2O → cerotic acid + phytosphingosine | cytoplasm | - | YDC1 [YPL087W] | -
r_0341: dihydroceramidase | cerotic acid + sphinganine ⇌ ceramide-1 (C26) + H2O | cytoplasm | - | YDC1 [YPL087W] | -
r_1006: sphingolipid long chain base kinase (phytosphingosine) | ATP + phytosphingosine → ADP + H+ + phytosphingosine 1-phosphate | cytoplasm | - | LCB5 [YLR260W] or LCB4 [YOR171C] | -
r_0921: Phytosphingosine phosphate lyase | phytosphingosine 1-phosphate → 2-hydroxyhexadecanal + O-phosphoethanolamine | cytoplasm | - | DPL1 [YDR294C] | -
r_1007: sphingolipid long chain base kinase (sphinganine) | ATP + sphinganine → ADP + H+ + sphinganine 1-phosphate | cytoplasm | - | LCB5 [YLR260W] or LCB4 [YOR171C] | -
r_1003: sphinganine phosphate lyase | sphinganine 1-phosphate → hexadecanal + O-phosphoethanolamine | cytoplasm | - | DPL1 [YDR294C] | -
r_4295: 2-Propyn-1-al:NAD+ oxidoreductase | H2O + NAD + 2-Propynal ⇌ 2 H+ + NADH + Propynoate | cytoplasm | - | HFD1 [YMR110C] | -
r_4300: 3alpha,7alpha-Dihydroxy-5beta-cholestan-26-al:NAD+ oxidoreductase | H2O + NAD + 3alpha,7alpha-Dihydroxy-5beta-cholestan-26-al ⇌ 2 H+ + NADH + 3alpha,7alpha-Dihydroxy-5beta-cholestanate | cytoplasm | - | HFD1 [YMR110C] | -
r_0259: ceramide-1 hydroxylase (24C) | ceramide-1 (C24) + H+ + NADPH + oxygen → ceramide-2 (C24) + H2O + NADP(+) | cytoplasm | - | SUR2 [YDR297W] | -
r_0342: dihydroceramidase | ceramide-2 (C24) + H2O → lignoceric acid + phytosphingosine | cytoplasm | - | YDC1 [YPL087W] | -
r_0340: dihydroceramidase | lignoceric acid + sphinganine ⇌ ceramide-1 (C24) + H2O | cytoplasm | - | YDC1 [YPL087W] | -